Cardiolipin Biosynthesis CL(10:0/a-13:0/21:0/25:0) (SMP0179315)

Organism: Homo sapiens
Category: Metabolite Pathway / Metabolic

Summary
Cardiolipin (CL) is an important component of the inner mitochondrial membrane where it constitutes about 20% of the total lipid composition. It is essential for the optimal function of numerous enzymes that are involved in mitochondrial energy metabolism (Wikipedia). Cardiolipin biosynthesis occurs mainly in the mitochondria, but there also exists an alternative synthesis route for CDP-diacylglycerol that takes place in the endoplasmic reticulum. This second route may supplement this pathway. All membrane-localized enzymes are coloured dark green in the image. First, dihydroxyacetone phosphate (or glycerone phosphate) from glycolysis is used by the cytosolic enzyme glycerol-3-phosphate dehydrogenase [NAD(+)] to synthesize sn-glycerol 3-phosphate. Second, the mitochondrial outer membrane enzyme glycerol-3-phosphate acyltransferase esterifies an acyl-group to the sn-1 position of sn-glycerol 3-phosphate to form 1-acyl-sn-glycerol 3-phosphate (lysophosphatidic acid or LPA). Third, the enzyme 1-acyl-sn-glycerol-3-phosphate acyltransferase converts LPA into phosphatidic acid (PA or 1,2-diacyl-sn-glycerol 3-phosphate) by esterifying an acyl-group to the sn-2 position of the glycerol backbone. PA is then transferred to the inner mitochondrial membrane to continue cardiolipin synthesis. Fourth, magnesium-dependent phosphatidate cytidylyltransferase catalyzes the conversion of PA into CDP-diacylglycerol. Fifth, CDP-diacylglycerol--glycerol-3-phosphate 3-phosphatidyltransferase synthesizes phosphatidylglycerophosphate (PGP). Sixth, phosphatidylglycerophosphatase and protein-tyrosine phosphatase dephosphorylates PGP to form phosphatidylglycerol (PG). Last, cardiolipin synthase catalyzes the synthesis of cardiolipin by transferring a phosphatidyl group from a second CDP-diacylglycerol to PG. It requires a divalent metal cation cofactor.

Proteins
Glycerol-3-phosphate dehydrogenase [NAD(+)], cytoplasmic (GPD1, P21695); 1-Acyl-sn-glycerol-3-phosphate acyltransferase epsilon (AGPAT5, Q9NUQ2); Phosphatidate cytidylyltransferase 2 (CDS2, O95674); CDP-diacylglycerol--glycerol-3-phosphate 3-phosphatidyltransferase, mitochondrial (PGS1, Q32NB8); Phosphatidylglycerophosphatase and protein-tyrosine phosphatase 1 (PTPMT1, Q8WUK0); Glycerol-3-phosphate acyltransferase

Genes in the diagram
GPAM

Metabolites
Anteisotridecanoyl-CoA; Coenzyme A; Cytidine monophosphate; Cytidine triphosphate; Decanoyl-CoA; Dihydroxyacetone phosphate; Glycerol 3-phosphate; Hydrogen Ion; LysoPA(10:0/0:0); NAD; NADH; PA(10:0/a-13:0); PG(16:0/16:0); Phosphate; Pyrophosphate; Water

Reactions among these elements
1. Dihydroxyacetone phosphate + NADH => Glycerol 3-phosphate + NAD; catalyst: Glycerol-3-phosphate dehydrogenase [NAD(+)], cytoplasmic (GPD1)
2. Decanoyl-CoA + Glycerol 3-phosphate => Coenzyme A + LysoPA(10:0/0:0); catalyst: Glycerol-3-phosphate acyltransferase (GPAM), glycerol-3-phosphate acyltransferase
3. LysoPA(10:0/0:0) + Anteisotridecanoyl-CoA => Coenzyme A + PA(10:0/a-13:0); catalyst: 1-Acyl-sn-glycerol-3-phosphate acyltransferase epsilon

References
PMID 16678169, PMID 21173190, PMID 22409430, PMID 18238778, PMID 16460752, PMID 24549054, PMID 7772607, PMID 14702039, PMID 17974005